One subsystem of KBase model GCF_000146165.2, a genome-scale metabolic model of Shewanella oneidensis MR-1: 16 reactions and 30 genes.
The model file names no subsystems; reactions are grouped by the subsystem or pathway that their identifiers have in BiGG, VMH, KEGG or MetaCyc, so a group may be only a fragment of its pathway.

- 2 H+ [cytosol] + H2 [cytosol] + Ubiquinone-8 [cytosol] → 2 H+ [extracellular space] + Ubiquinol-8 [cytosol]. hydrogenase (ubiquinone-8: 2 protons) (EC 1.18.99.1), encoded by SO_2726 and SO_3286.
- FADH2 + Ubiquinone-8 → FAD + H+ + Ubiquinol-8 in the cytosol. succinate dehyrdogenase, encoded by (SO_1929 and SO_0398 and SO_1928 and SO_0399) or SO_1927 or SO_4778.
- NADH [cytosol] + NADP [cytosol] + 2 H+ [extracellular space] ⇌ NAD [cytosol] + NADPH [cytosol] + 2 H+ [cytosol]. NAD(P) transhydrogenase (EC 1.6.1.1), encoded by SO_3740 and SO_3741.
- Formate [cytosol] + 3 H+ [cytosol] + Ubiquinone-8 [cytosol] → CO2 [cytosol] + 2 H+ [extracellular space] + Ubiquinol-8 [cytosol]. formate dehydrogenase (quinone-8: 2 protons) (EC 1.2.2.1), encoded by SO_0101 and SO_0102 and SO_0103.
- H+ [cytosol] + (CH3)3NO [cytosol] + 2-Demethylmenaquinol 8 [extracellular space] ⇌ H2O [cytosol] + (CH3)3N [cytosol] + 2-Demethylmenaquinone 8 [extracellular space]. Trimethylamine N-oxide reductase (demethylmenaquinol 8), encoded by (SO_1233 and SO_4591) or SO_1232.
- H+ + (CH3)3NO + Menaquinol 8 ⇌ H2O + (CH3)3N + Menaquinone 8 in the cytosol. Trimethylamine N-oxide reductase (menaquinol 8), encoded by SO_1430 and SO_4357 and SO_4358 and SO_1429.
- H+ + (CH3)3NO + 2-Demethylmenaquinol 8 ⇌ H2O + (CH3)3N + 2-Demethylmenaquinone 8 in the cytosol. Trimethylamine N-oxide reductase (demethylmenaquinol 8), encoded by SO_1430 and SO_4358 and SO_4357 and SO_1429.
- H+ [cytosol] + (CH3)3NO [cytosol] + Menaquinol 8 [extracellular space] ⇌ H2O [cytosol] + (CH3)3N [cytosol] + Menaquinone 8 [extracellular space]. Trimethylamine N-oxide reductase (menaquinol 8), encoded by (SO_1233 and SO_4591) or SO_1232.
- NADH + H+ + 2-Demethylmenaquinone 8 → NAD + 2-Demethylmenaquinol 8 in the cytosol. quinone reductase (EC 1.6.5.2, 1.6.5.3), encoded by SO_3517.
- DMSO + 2-Demethylmenaquinol 8 ⇌ H2O + Methyl sulfide + 2-Demethylmenaquinone 8 in the cytosol. Dimethyl sulfoxide reductase (Demethylmenaquinol 8), encoded by SO_1430 and SO_4358 and SO_4357 and SO_1429.
- DMSO + Menaquinol 8 ⇌ H2O + Methyl sulfide + Menaquinone 8 in the cytosol. Dimethyl sulfoxide reductase (Menaquinol 8), encoded by SO_1430 and SO_4357 and SO_4358 and SO_1429.
- NADH + H+ + Menaquinone 8 → NAD + Menaquinol 8 in the cytosol. NADH dehydrogenase (menaquinone-8 & 0 protons) (EC 1.6.5.3), encoded by SO_3517.
- 2 H+ [cytosol] + Nitrate [cytosol] + Menaquinol 8 [cytosol] ⇌ H2O [cytosol] + 2 H+ [extracellular space] + Nitrite [cytosol] + Menaquinone 8 [cytosol]. Nitrate reductase (Menaquinol-8), encoded by SO_0848.
- Glycerol-3-phosphate + Menaquinone 8 → Glycerone-phosphate + Menaquinol 8 in the cytosol. glycerol-3-phosphate dehydrogenase (menaquinone-8) (EC 1.1.99.5), encoded by SO_0978.
- 0.5 O2 [cytosol] + 2 H+ [cytosol] + Menaquinol 8 [cytosol] → H2O [cytosol] + 2 H+ [extracellular space] + Menaquinone 8 [cytosol]. cytochrome oxidase bd (menaquinol-8: 2 protons), encoded by (SO_0609 and SO_4484) or SO_3286 or SO_0608 or SO_3285 or SO_1927.
- 2 H+ [cytosol] + Nitrate [cytosol] + Ubiquinol-8 [cytosol] → H2O [cytosol] + 2 H+ [extracellular space] + Nitrite [cytosol] + Ubiquinone-8 [cytosol]. Nitrate reductase (Ubiquinol-8) (EC 1.7.99.4), encoded by SO_0848 or (SO_0847 and SO_0846 and SO_0845).

Subsystem: Oxidative Phosphorylation